# Cardiolipin Biosynthesis CL(20:2(11Z,14Z)/20:2(11Z,14Z)/18:2(9Z,12Z)/20:4(5Z,8Z,11Z,14Z)) (SMP0329661)

Organism: Mus musculus
Category: Metabolite Pathway / Metabolic

## Description
Cardiolipin (CL) is an important component of the inner mitochondrial membrane where it constitutes about 20% of the total lipid composition. It is essential for the optimal function of numerous enzymes that are involved in mitochondrial energy metabolism (Wikipedia). Cardiolipin biosynthesis occurs mainly in the mitochondria, but there also exists an alternative synthesis route for CDP-diacylglycerol that takes place in the endoplasmic reticulum. This second route may supplement this pathway. All membrane-localized enzymes are coloured dark green in the image. First, dihydroxyacetone phosphate (or glycerone phosphate) from glycolysis is used by the cytosolic enzyme glycerol-3-phosphate dehydrogenase [NAD(+)] to synthesize sn-glycerol 3-phosphate. Second, the mitochondrial outer membrane enzyme glycerol-3-phosphate acyltransferase esterifies an acyl-group to the sn-1 position of sn-glycerol 3-phosphate to form 1-acyl-sn-glycerol 3-phosphate (lysophosphatidic acid or LPA). Third, the enzyme 1-acyl-sn-glycerol-3-phosphate acyltransferase converts LPA into phosphatidic acid (PA or 1,2-diacyl-sn-glycerol 3-phosphate) by esterifying an acyl-group to the sn-2 position of the glycerol backbone. PA is then transferred to the inner mitochondrial membrane to continue cardiolipin synthesis. Fourth, magnesium-dependent phosphatidate cytidylyltransferase catalyzes the conversion of PA into CDP-diacylglycerol. Fifth, CDP-diacylglycerol--glycerol-3-phosphate 3-phosphatidyltransferase synthesizes phosphatidylglycerophosphate (PGP). Sixth, phosphatidylglycerophosphatase and protein-tyrosine phosphatase dephosphorylates PGP to form phosphatidylglycerol (PG). Last, cardiolipin synthase catalyzes the synthesis of cardiolipin by transferring a phosphatidyl group from a second CDP-diacylglycerol to PG. It requires a divalent metal cation cofactor.

## References
PMID 3027100, PMID 3755721, PMID 3015943, PMID 1721057, PMID 16682971, PMID 16141072